A KEGG organism pathway
Organism: Candidatus Campylobacter infans (Prokaryotes > Bacteria > Campylobacterota > Campylobacter) (part 2 of 2)
Genes are placed on KEGG's reference pathway by orthology. The organism may not use every step.

## Further reactions
- 3-Phosphonopyruvate <=> Phosphonoacetaldehyde. 3-Phosphonopyruvate <=> Phosphonoacetaldehyde + CO2 (R04053, EC 4.1.1.82). Catalysed by phosphonopyruvate decarboxylase: CINF_1347.
- 2-Hydroxyethylphosphonate <=> Cytidine 5'-{[hydroxy(2-hydroxyethyl)phosphonoyl]phosphate}. 2-Hydroxyethylphosphonate + CTP <=> Cytidine 5'-{[hydroxy(2-hydroxyethyl)phosphonoyl]phosphate} + Diphosphate (R12498, EC 2.7.7.104). Catalysed by phosphoenolpyruvate phosphomutase / 2-hydroxyethylphosphonate cytidylyltransferase: CINF_1344.
- dTDP-4-oxo-6-deoxy-D-glucose <=> dTDP-4-dehydro-beta-L-rhamnose (R06514, EC 5.1.3.13). Catalysed by dTDP-4-dehydrorhamnose 3,5-epimerase: CINF_0709.
- Chorismate <=> Prephenate (R01715, EC 5.4.99.5). Catalysed by chorismate mutase / prephenate dehydratase: pheA (CINF_1483).
- Prephenate <=> Phenylpyruvate. Prephenate <=> Phenylpyruvate + H2O + CO2 (R01373, EC 4.2.1.51). Catalysed by chorismate mutase / prephenate dehydratase: pheA.
- Phenylpyruvate <=> L-Phenylalanine. L-Phenylalanine + 2-Oxoglutarate <=> Phenylpyruvate + L-Glutamate (R00694, EC 2.6.1.1, 2.6.1.9). Catalysed by aspartate aminotransferase: aspB (CINF_0806); histidinol-phosphate aminotransferase: hisC.
- L-Arogenate <=> L-Phenylalanine. L-Arogenate <=> L-Phenylalanine + H2O + CO2 (R00691, EC 4.2.1.51). Catalysed by chorismate mutase / prephenate dehydratase: pheA.
- trans,trans-Farnesyl diphosphate <=> di-trans,poly-cis-Undecaprenyl diphosphate. trans,trans-Farnesyl diphosphate + 8 Isopentenyl diphosphate <=> di-trans,poly-cis-Undecaprenyl diphosphate + 8 Diphosphate (R06447, EC 2.5.1.31). Catalysed by undecaprenyl diphosphate synthase: ispU (CINF_0958).
- trans,trans-Farnesyl diphosphate <=> all-trans-Octaprenyl diphosphate. trans,trans-Farnesyl diphosphate + 5 Isopentenyl diphosphate <=> all-trans-Octaprenyl diphosphate + 5 Diphosphate (R09248, EC 2.5.1.90). Catalysed by octaprenyl-diphosphate synthase: ispB (CINF_0939).
- Acyl-carrier protein + Malonyl-CoA <=> Malonyl-[acyl-carrier protein]. Malonyl-CoA + Acyl-carrier protein <=> CoA + Malonyl-[acyl-carrier protein] (R01626, EC 2.3.1.39). Catalysed by [acyl-carrier-protein] S-malonyltransferase: fabD (CINF_0162).
- Acetyl-CoA <=> Malonyl-CoA. ATP + Acetyl-CoA + HCO3- <=> ADP + Orthophosphate + Malonyl-CoA (R00742, EC 6.4.1.2). Catalysed by acetyl-CoA carboxylase, biotin carboxylase subunit: accC (CINF_0032); acetyl-CoA carboxylase carboxyl transferase subunit alpha: accA (CINF_0049); acetyl-CoA carboxylase carboxyl transferase subunit beta: accD (CINF_1640); acetyl-CoA carboxylase biotin carboxyl carrier protein: accB (CINF_0031).
- Malonyl-CoA <=> Dodecanoyl-[acyl-carrier protein]. Malonyl-CoA + Acetyl-CoA <=> Dodecanoyl-[acyl-carrier protein] (R11671). Catalysed by 3-oxoacyl-[acyl-carrier protein] reductase: fabG (CINF_0046); enoyl-[acyl-carrier protein] reductase I: fabI (CINF_1572); [acyl-carrier-protein] S-malonyltransferase: fabD.
- L-Aspartate <=> Oxaloacetate. L-Aspartate + 2-Oxoglutarate <=> Oxaloacetate + L-Glutamate (R00355, EC 2.6.1.1). Catalysed by aspartate aminotransferase: aspB.
- Oxaloacetate <=> Phosphoenolpyruvate. ATP + Oxaloacetate <=> ADP + Phosphoenolpyruvate + CO2 (R00341, EC 4.1.1.49). Catalysed by phosphoenolpyruvate carboxykinase (ATP): pckA (CINF_0916).
- Pyruvate <=> Acetyl-CoA. 2 Reduced ferredoxin + Acetyl-CoA + CO2 + 2 H+ <=> 2 Oxidized ferredoxin + Pyruvate + CoA (R01196, EC 1.2.7.1, 1.2.7.11). Catalysed by 2-oxoglutarate/2-oxoacid ferredoxin oxidoreductase subunit alpha: oorA (CINF_0677); 2-oxoglutarate/2-oxoacid ferredoxin oxidoreductase subunit beta: oorB (CINF_0678); pyruvate-ferredoxin/flavodoxin oxidoreductase: por (CINF_0512).
- 4-Coumarate <=> 4-Hydroxystyrene. 4-Coumarate <=> 4-Hydroxystyrene + CO2 (R02952, EC 4.1.1.102). Catalysed by flavin prenyltransferase: ubiX.
- L-Tyrosine <=> 3-(4-Hydroxyphenyl)pyruvate. L-Tyrosine + 2-Oxoglutarate <=> 3-(4-Hydroxyphenyl)pyruvate + L-Glutamate (R00734, EC 2.6.1.1, 2.6.1.9). Catalysed by aspartate aminotransferase: aspB; histidinol-phosphate aminotransferase: hisC.
- Dimethylallyl diphosphate <=> tRNA containing 6-isopentenyladenosine. Dimethylallyl diphosphate + tRNA adenine <=> Diphosphate + tRNA containing 6-isopentenyladenosine (R01122, EC 2.5.1.75). Catalysed by tRNA dimethylallyltransferase: miaA (CINF_0196).
- Dimethylallyl diphosphate <=> 1-Hydroxy-2-methyl-2-butenyl 4-diphosphate. Dimethylallyl diphosphate + 2 Oxidized ferredoxin + H2O <=> 1-Hydroxy-2-methyl-2-butenyl 4-diphosphate + 2 Reduced ferredoxin + 2 H+ (R08210, EC 1.17.7.4). Catalysed by 4-hydroxy-3-methylbut-2-en-1-yl diphosphate reductase: ispH.
- Chorismate <=> 3-[(1-Carboxyvinyl)oxy]benzoate. Chorismate <=> 3-[(1-Carboxyvinyl)oxy]benzoate + H2O (R10666, EC 4.2.1.151). Catalysed by chorismate dehydratase: mqnA2 (CINF_1557).
- 3-[(1-Carboxyvinyl)oxy]benzoate <=> 6-Amino-6-deoxyfutalosine. S-Adenosyl-L-methionine + 3-[(1-Carboxyvinyl)oxy]benzoate + H2O <=> 6-Amino-6-deoxyfutalosine + L-Methionine + HCO3- (R10667, EC 2.5.1.120). Catalysed by aminodeoxyfutalosine synthase: CINF_0853.
- 6-Amino-6-deoxyfutalosine <=> Dehypoxanthine futalosine. 6-Amino-6-deoxyfutalosine + H2O <=> Dehypoxanthine futalosine + Adenine (R10668, EC 3.2.2.30). Catalysed by adenosylhomocysteine/aminodeoxyfutalosine nucleosidase: pfs (CINF_0161).
- Dehypoxanthine futalosine <=> Cyclic dehypoxanthine futalosine. Dehypoxanthine futalosine + S-Adenosyl-L-methionine <=> Cyclic dehypoxanthine futalosine + 5'-Deoxyadenosine + L-Methionine (R08588, EC 1.21.98.1). Catalysed by cyclic dehypoxanthinyl futalosine synthase: mqnC (CINF_1366).
- Cyclic dehypoxanthine futalosine <=> 1,4-Dihydroxy-6-naphthoate. Cyclic dehypoxanthine futalosine <=> 1,4-Dihydroxy-6-naphthoate + Glycerone (R08589, EC 4.1.99.29). Catalysed by 5,8-dihydroxy-2-naphthoate synthase: mqnD (CINF_1101).
- 6-Amino-6-deoxyfutalosine <=> Futalosine. 6-Amino-6-deoxyfutalosine + H2O <=> Futalosine + Ammonia (R10695, EC 3.5.4.40). Catalysed by aminodeoxyfutalosine deaminase: CINF_1726.
- 2-Oxoglutarate <=> Succinyl-CoA. 2 Reduced ferredoxin + Succinyl-CoA + CO2 + 2 H+ <=> 2 Oxidized ferredoxin + 2-Oxoglutarate + CoA (R01197, EC 1.2.7.11, 1.2.7.3). Catalysed by 2-oxoglutarate/2-oxoacid ferredoxin oxidoreductase subunit alpha: oorA; 2-oxoglutarate/2-oxoacid ferredoxin oxidoreductase subunit beta: oorB; 2-oxoglutarate ferredoxin oxidoreductase subunit delta: oorD (CINF_0676); 2-oxoglutarate ferredoxin oxidoreductase subunit gamma: oorC (CINF_0679).
- L-Glutamate <=> L-Glutamyl 5-phosphate. ATP + L-Glutamate <=> ADP + L-Glutamyl 5-phosphate (R00239, EC 2.7.2.11). Catalysed by glutamate 5-kinase: proB (CINF_0259).
- L-Glutamate <=> N-Acetyl-L-glutamate. Acetyl-CoA + L-Glutamate <=> CoA + N-Acetyl-L-glutamate (R00259, EC 2.3.1.1). Catalysed by amino-acid N-acetyltransferase: CINF_1242; glutamate N-acetyltransferase / amino-acid N-acetyltransferase: argJ (CINF_0541).
- N-Acetyl-L-glutamate <=> N-Acetyl-L-glutamate 5-phosphate. ATP + N-Acetyl-L-glutamate <=> ADP + N-Acetyl-L-glutamate 5-phosphate (R02649, EC 2.7.2.8). Catalysed by acetylglutamate kinase: argB (CINF_0703).
- Uroporphyrinogen I <=> Coproporphyrinogen I. Uroporphyrinogen I <=> Coproporphyrinogen I + 4 CO2 (R04972, EC 4.1.1.37). Catalysed by uroporphyrinogen decarboxylase: hemE.
- 3-Phospho-D-glycerate <=> 3-Phospho-D-glyceroyl phosphate. ATP + 3-Phospho-D-glycerate <=> ADP + 3-Phospho-D-glyceroyl phosphate (R01512, EC 2.7.2.3). Catalysed by phosphoglycerate kinase: pgk (CINF_1574).
- 3-Phospho-D-glycerate <=> 3-Phosphonooxypyruvate. 3-Phospho-D-glycerate + NAD+ <=> 3-Phosphonooxypyruvate + NADH + H+ (R01513, EC 1.1.1.95). Catalysed by D-3-phosphoglycerate dehydrogenase / 2-oxoglutarate reductase: serA (CINF_0154).
- L-Serine <=> Pyruvate. L-Serine <=> Pyruvate + Ammonia (R00220, EC 4.3.1.19). Catalysed by threonine dehydratase: ilvA (CINF_1024).
- L-Serine <=> O-Phospho-L-serine. O-Phospho-L-serine + H2O <=> L-Serine + Orthophosphate (R00582, EC 3.1.3.3). Catalysed by phosphoserine phosphatase: serB (CINF_1631).
- O-Phospho-L-serine <=> 3-Phosphonooxypyruvate. O-Phospho-L-serine + 2-Oxoglutarate <=> 3-Phosphonooxypyruvate + L-Glutamate (R04173, EC 2.6.1.52). Catalysed by phosphoserine aminotransferase: serC (CINF_1524).
- 2-(2'-Methylthio)ethylmalic acid <=> 3-(2'-Methylthio)ethylmalic acid (R08620, EC 4.2.1.170). Catalysed by 3-isopropylmalate/(R)-2-methylmalate dehydratase large subunit: leuC.
- 2-Oxo-5-methylthiopentanoic acid <=> Homomethionine. 2-Oxo-5-methylthiopentanoic acid + L-Amino acid <=> Homomethionine + 2-Oxo acid (R08622, EC 2.6.1.-). Catalysed by branched-chain amino acid aminotransferase: ilvE.
- L-Homocysteine <=> L-Methionine. 5-Methyltetrahydropteroyltri-L-glutamate + L-Homocysteine <=> Tetrahydropteroyltri-L-glutamate + L-Methionine (R04405, EC 2.1.1.14). Catalysed by 5-methyltetrahydropteroyltriglutamate--homocysteine methyltransferase: metE (CINF_0797).
- 2-Phospho-D-glycerate <=> Phosphoenolpyruvate. 2-Phospho-D-glycerate <=> Phosphoenolpyruvate + H2O (R00658, EC 4.2.1.11). Catalysed by enolase 1/2/3: eno (CINF_1753).
- 2-Phospho-D-glycerate <=> 3-Phospho-D-glycerate (R01518, EC 5.4.2.12). Catalysed by 2,3-bisphosphoglycerate-independent phosphoglycerate mutase: pgm (CINF_0045).
- Ammonia <=> L-Glutamine. L-Glutamine + H2O <=> L-Glutamate + Ammonia (R00256, EC 3.5.1.2, 6.3.5.5). Catalysed by carbamoyl-phosphate synthase large subunit: carB; carbamoyl-phosphate synthase small subunit: carA; phosphoribosylformylglycinamidine synthase subunit PurQ / glutaminase: purQ (CINF_1145).
- L-Proline <=> (S)-1-Pyrroline-5-carboxylate. L-Proline + NAD+ <=> (S)-1-Pyrroline-5-carboxylate + NADH + H+ (R01248, EC 1.5.1.2). Catalysed by pyrroline-5-carboxylate reductase: proC (CINF_0037).
- L-Proline <=> (S)-1-Pyrroline-5-carboxylate. L-Proline + NADP+ <=> (S)-1-Pyrroline-5-carboxylate + NADPH + H+ (R01251, EC 1.5.1.2). Catalysed by pyrroline-5-carboxylate reductase: proC.
- CDP-diacylglycerol <=> Phosphatidylserine. CDP-diacylglycerol + L-Serine <=> CMP + Phosphatidylserine (R01800, EC 2.7.8.8). Catalysed by CDP-diacylglycerol---serine O-phosphatidyltransferase: pssA (CINF_0997).
- Phosphatidylserine <=> Phosphatidylethanolamine. Phosphatidylserine <=> Phosphatidylethanolamine + CO2 (R02055, EC 4.1.1.65). Catalysed by phosphatidylserine decarboxylase: psd (CINF_0374).
- Phosphatidate <=> CDP-diacylglycerol. CTP + Phosphatidate <=> Diphosphate + CDP-diacylglycerol (R01799, EC 2.7.7.41). Catalysed by phosphatidate cytidylyltransferase: cdsA (CINF_1098).
- Phosphatidate <=> 1-Acyl-sn-glycerol 3-phosphate. Phosphatidate + CoA <=> 1-Acyl-sn-glycerol 3-phosphate + Acyl-CoA (R02241, EC 2.3.1.51). Catalysed by 1-acyl-sn-glycerol-3-phosphate acyltransferase: plsC (CINF_1143).
- Phosphatidylethanolamine <=> Phosphatidyl-N-methylethanolamine. S-Adenosyl-L-methionine + Phosphatidylethanolamine <=> S-Adenosyl-L-homocysteine + Phosphatidyl-N-methylethanolamine (R02056, EC 2.1.1.17). Catalysed by phosphatidylethanolamine/phosphatidyl-N-methylethanolamine N-methyltransferase: CINF_0156.
- Phosphatidyl-N-methylethanolamine <=> Phosphatidyl-N-dimethylethanolamine. S-Adenosyl-L-methionine + Phosphatidyl-N-methylethanolamine <=> S-Adenosyl-L-homocysteine + Phosphatidyl-N-dimethylethanolamine (R03424, EC 2.1.1.71). Catalysed by phosphatidylethanolamine/phosphatidyl-N-methylethanolamine N-methyltransferase: CINF_0156.
- Phosphatidyl-N-dimethylethanolamine <=> Phosphatidylcholine. S-Adenosyl-L-methionine + Phosphatidyl-N-dimethylethanolamine <=> S-Adenosyl-L-homocysteine + Phosphatidylcholine (R01320, EC 2.1.1.71). Catalysed by phosphatidylethanolamine/phosphatidyl-N-methylethanolamine N-methyltransferase: CINF_0156.
- ADP <=> ATP. ATP + NDP <=> ADP + Nucleoside triphosphate (R00331, EC 2.7.4.6). Catalysed by nucleoside-diphosphate kinase: ndk (CINF_0237).
- L-Glutamate 5-semialdehyde <=> L-Glutamyl 5-phosphate. L-Glutamate 5-semialdehyde + Orthophosphate + NADP+ <=> L-Glutamyl 5-phosphate + NADPH + H+ (R03313, EC 1.2.1.41). Catalysed by glutamate-5-semialdehyde dehydrogenase: proA (CINF_0685).
- N-Acetyl-L-glutamate 5-semialdehyde <=> N-Acetyl-L-glutamate 5-phosphate. N-Acetyl-L-glutamate 5-semialdehyde + Orthophosphate + NADP+ <=> N-Acetyl-L-glutamate 5-phosphate + NADPH + H+ (R03443, EC 1.2.1.38). Catalysed by N-acetyl-gamma-glutamyl-phosphate reductase: argC (CINF_1636).
- sn-Glycerol 3-phosphate <=> Glycerone phosphate. sn-Glycerol 3-phosphate + NAD+ <=> Glycerone phosphate + NADH + H+ (R00842, EC 1.1.1.94). Catalysed by glycerol-3-phosphate dehydrogenase (NAD(P)+): gpsA (CINF_0822).
- sn-Glycerol 3-phosphate <=> Glycerone phosphate. sn-Glycerol 3-phosphate + NADP+ <=> Glycerone phosphate + NADPH + H+ (R00844, EC 1.1.1.94). Catalysed by glycerol-3-phosphate dehydrogenase (NAD(P)+): gpsA.
- sn-Glycerol 3-phosphate <=> 1-Acyl-sn-glycerol 3-phosphate. Acyl phosphate + sn-Glycerol 3-phosphate <=> 1-Acyl-sn-glycerol 3-phosphate + Orthophosphate (R12241, EC 2.3.1.275). Catalysed by acyl phosphate:glycerol-3-phosphate acyltransferase: plsY (CINF_0099).
- D-Ribulose 5-phosphate <=> D-Xylulose 5-phosphate (R01529, EC 5.1.3.1). Catalysed by ribulose-phosphate 3-epimerase: rpe (CINF_0756).
- 2-Polyprenyl-6-methoxy-1,4-benzoquinone <=> 2-Polyprenyl-3-methyl-6-methoxy-1,4-benzoquinone. 2-Polyprenyl-6-methoxy-1,4-benzoquinone + S-Adenosyl-L-methionine <=> 2-Polyprenyl-3-methyl-6-methoxy-1,4-benzoquinone + S-Adenosyl-L-homocysteine (R08774). Catalysed by demethylmenaquinone methyltransferase / 2-methoxy-6-polyprenyl-1,4-benzoquinol methylase: ubiE.
- D-Fructose 1,6-bisphosphate <=> Glycerone phosphate + D-Glyceraldehyde 3-phosphate (R01068, EC 4.1.2.13). Catalysed by fructose-bisphosphate aldolase, class II: fbaA (CINF_0447).
- D-Glyceraldehyde 3-phosphate <=> Glycerone phosphate (R01015, EC 5.3.1.1). Catalysed by triosephosphate isomerase (TIM): tpiA (CINF_1573).
- D-Glyceraldehyde 3-phosphate <=> 3-Phospho-D-glyceroyl phosphate. D-Glyceraldehyde 3-phosphate + Orthophosphate + NAD+ <=> 3-Phospho-D-glyceroyl phosphate + NADH + H+ (R01061, EC 1.2.1.12). Catalysed by glyceraldehyde 3-phosphate dehydrogenase (phosphorylating): gapA (CINF_1575).
- D-Glyceraldehyde 3-phosphate + D-Fructose 6-phosphate <=> D-Erythrose 4-phosphate + D-Xylulose 5-phosphate. D-Fructose 6-phosphate + D-Glyceraldehyde 3-phosphate <=> D-Erythrose 4-phosphate + D-Xylulose 5-phosphate (R01067, EC 2.2.1.1). Catalysed by transketolase: tkt (CINF_0118).
- D-Glyceraldehyde 3-phosphate + Sedoheptulose 7-phosphate <=> D-Xylulose 5-phosphate + D-Ribose 5-phosphate. Sedoheptulose 7-phosphate + D-Glyceraldehyde 3-phosphate <=> D-Ribose 5-phosphate + D-Xylulose 5-phosphate (R01641, EC 2.2.1.1). Catalysed by transketolase: tkt.
- D-Ribose 5-phosphate <=> 5-Phospho-alpha-D-ribose 1-diphosphate. ATP + D-Ribose 5-phosphate <=> AMP + 5-Phospho-alpha-D-ribose 1-diphosphate (R01049, EC 2.7.6.1). Catalysed by ribose-phosphate pyrophosphokinase: prs (CINF_0165).
- D-Ribose 5-phosphate <=> D-Ribulose 5-phosphate (R01056, EC 5.3.1.6). Catalysed by ribose 5-phosphate isomerase B: rpiB (CINF_0471).
- D-Glyceraldehyde 3-phosphate + Sedoheptulose 7-phosphate <=> D-Erythrose 4-phosphate + D-Fructose 6-phosphate. Sedoheptulose 7-phosphate + D-Glyceraldehyde 3-phosphate <=> D-Erythrose 4-phosphate + D-Fructose 6-phosphate (R08575, EC 2.2.1.2). Catalysed by transaldolase: tal (CINF_1630).
- D-Fructose 6-phosphate <=> D-Fructose 1,6-bisphosphate. D-Fructose 1,6-bisphosphate + H2O <=> D-Fructose 6-phosphate + Orthophosphate (R00762, EC 3.1.3.11). Catalysed by fructose-1,6-bisphosphatase I: fbp (CINF_1155).
- Indole <=> L-Tryptophan. L-Serine + Indole <=> L-Tryptophan + H2O (R00674, EC 4.2.1.20). Catalysed by tryptophan synthase alpha chain: trpA; tryptophan synthase beta chain: trpB.
- L-Arginine <=> Urea + L-Ornithine. L-Arginine + H2O <=> L-Ornithine + Urea (R00551, EC 3.5.3.1). Catalysed by arginase: CINF_1684.
- L-Arginine <=> Agmatine. L-Arginine <=> Agmatine + CO2 (R00566, EC 4.1.1.19). Catalysed by arginine decarboxylase: speA (CINF_0535).
- Agmatine <=> N-Carbamoylputrescine. Agmatine + H2O <=> N-Carbamoylputrescine + Ammonia (R01416, EC 3.5.3.12). Catalysed by agmatine deiminase: aguA (CINF_0963).
- Agmatine <=> N1-[(S)-3-amino-3-carboxypropyl]agmatine. N1-[(S)-3-amino-3-carboxypropyl]agmatine + NADP+ + H2O <=> Agmatine + L-Aspartate 4-semialdehyde + NADPH + H+ (R13291, EC 1.5.1.55). Catalysed by carboxyaminopropylagmatine dehydrogenase: CINF_1597.
- N1-[(S)-3-amino-3-carboxypropyl]agmatine <=> N1-(3-Aminopropyl)agmatine. N1-[(S)-3-amino-3-carboxypropyl]agmatine <=> N1-(3-Aminopropyl)agmatine + CO2 (R13284, EC 4.1.1.127). Catalysed by carboxyaminopropylagmatine decarboxylase: nspC (CINF_0338).
- Prephenate <=> 3-(4-Hydroxyphenyl)pyruvate. Prephenate + NAD+ <=> 3-(4-Hydroxyphenyl)pyruvate + CO2 + NADH + H+ (R01728, EC 1.3.1.12). Catalysed by prephenate dehydrogenase: tyrA (CINF_0283).
- Isocitrate <=> Oxalosuccinate. Isocitrate + NADP+ <=> Oxalosuccinate + NADPH + H+ (R01899, EC 1.1.1.42). Catalysed by isocitrate dehydrogenase: icd (CINF_1139).
- Oxalosuccinate <=> 2-Oxoglutarate. Oxalosuccinate <=> 2-Oxoglutarate + CO2 (R00268, EC 1.1.1.42). Catalysed by isocitrate dehydrogenase: icd.
- (S)-Malate <=> Oxaloacetate. (S)-Malate + Quinone <=> Oxaloacetate + Hydroquinone (R00361, EC 1.1.5.4). Catalysed by malate dehydrogenase (quinone): mqo (CINF_0778).
- (S)-Malate <=> Fumarate. (S)-Malate <=> Fumarate + H2O (R01082, EC 4.2.1.2). Catalysed by fumarate hydratase, class II: fumC (CINF_0994).
- D-Glucose 1-phosphate <=> alpha-D-Glucose 6-phosphate (R00959, EC 5.4.2.2). Catalysed by phosphomannomutase / phosphoglucomutase: CINF_0158.
- alpha-D-Glucose 6-phosphate <=> beta-D-Glucose 6-phosphate (R02739, EC 5.3.1.9). Catalysed by glucose-6-phosphate isomerase: pgi (CINF_0055).
- alpha-D-Glucose 6-phosphate <=> beta-D-Fructose 6-phosphate (R02740, EC 5.3.1.9). Catalysed by glucose-6-phosphate isomerase: pgi.
- alpha-D-Glucose 6-phosphate <=> D-Fructose 6-phosphate (R13199, EC 5.3.1.9). Catalysed by glucose-6-phosphate isomerase: pgi.
- D-Glucose 1-phosphate <=> D-Glucose 6-phosphate (R08639, EC 5.4.2.2). Catalysed by phosphomannomutase / phosphoglucomutase: CINF_0158.
- D-Glucose 6-phosphate <=> D-Fructose 6-phosphate (R00771, EC 5.3.1.9). Catalysed by glucose-6-phosphate isomerase: pgi.
- L-Homoserine <=> O-Succinyl-L-homoserine. Succinyl-CoA + L-Homoserine <=> CoA + O-Succinyl-L-homoserine (R01777, EC 2.3.1.46). Catalysed by homoserine O-acetyltransferase/O-succinyltransferase: metX (CINF_1472).
- Succinate <=> Fumarate. Quinone + Succinate <=> Hydroquinone + Fumarate (R02164, EC 1.3.5.1). Catalysed by succinate dehydrogenase flavoprotein subunit: frdA (CINF_0575); succinate dehydrogenase iron-sulfur subunit: frdB (CINF_0576); succinate dehydrogenase subunit C: frdC (CINF_0574).
- Succinate <=> Succinyl-CoA. Succinyl-CoA + Acetate <=> Acetyl-CoA + Succinate (R10343, EC 2.8.3.18). Catalysed by succinyl-CoA:acetate CoA-transferase: CINF_0311.
- L-Threonine <=> 2-Oxobutanoate. L-Threonine <=> 2-Oxobutanoate + Ammonia (R00996, EC 4.3.1.19). Catalysed by threonine dehydratase: ilvA.
- Fe-coproporphyrin III <=> Coproporphyrin III. Fe-coproporphyrin III + 2 H+ <=> Coproporphyrin III + Fe2+ (R11329, EC 4.99.1.9). Catalysed by protoporphyrin/coproporphyrin ferrochelatase: hemH.
- Aminofructose 6-phosphate <=> Iminoerythrose 4-phosphate. Aminofructose 6-phosphate + D-Ribose 5-phosphate <=> Iminoerythrose 4-phosphate + Sedoheptulose 7-phosphate (R06590, EC 2.2.1.1). Catalysed by transketolase: tkt.
- AMP <=> ADP. ATP + AMP <=> 2 ADP (R00127, EC 2.7.4.3). Catalysed by adenylate kinase: adk (CINF_0559).
- IMP <=> 1-(5'-Phosphoribosyl)-5-formamido-4-imidazolecarboxamide. IMP + H2O <=> 1-(5'-Phosphoribosyl)-5-formamido-4-imidazolecarboxamide (R01127, EC 3.5.4.10). Catalysed by phosphoribosylaminoimidazolecarboxamide formyltransferase / IMP cyclohydrolase: purH (CINF_0803).
- IMP <=> Xanthosine 5'-phosphate. IMP + NAD+ + H2O <=> Xanthosine 5'-phosphate + NADH + H+ (R01130, EC 1.1.1.205). Catalysed by IMP dehydrogenase: guaB (CINF_1096).
- Xanthosine 5'-phosphate <=> Xanthine. Xanthosine 5'-phosphate + Diphosphate <=> Xanthine + 5-Phospho-alpha-D-ribose 1-diphosphate (R02142, EC 2.4.2.22). Catalysed by xanthine phosphoribosyltransferase: CINF_0494.
- Xanthosine 5'-phosphate <=> Xanthosine. Xanthosine 5'-phosphate + H2O <=> Xanthosine + Orthophosphate (R02719, EC 3.1.3.5). Catalysed by 5'/3'-nucleotidase: umpG (CINF_1325).
- L-Asparagine <=> L-Aspartate. L-Asparagine + H2O <=> L-Aspartate + Ammonia (R00485, EC 3.5.1.1). Catalysed by L-asparaginase: ansB1 (CINF_0967), ansB2 (CINF_1486).
- Sulfate <=> Adenylyl sulfate. ATP + Sulfate <=> Diphosphate + Adenylyl sulfate (R00529, EC 2.7.7.4). Catalysed by sulfate adenylyltransferase: sat (CINF_1084).
- Ethanol <=> Acetaldehyde. Ethanol + NADP+ <=> Acetaldehyde + NADPH + H+ (R00746, EC 1.1.1.2). Catalysed by alcohol dehydrogenase (NADP+): CINF_0058, CINF_0066.
- 5-Phosphoribosylamine <=> 5-Phospho-alpha-D-ribose 1-diphosphate. 5-Phosphoribosylamine + Diphosphate + L-Glutamate <=> L-Glutamine + 5-Phospho-alpha-D-ribose 1-diphosphate + H2O (R01072, EC 2.4.2.14). Catalysed by amidophosphoribosyltransferase: purF (CINF_1311).
- L-Leucine <=> 4-Methyl-2-oxopentanoate. L-Leucine + 2-Oxoglutarate <=> 4-Methyl-2-oxopentanoate + L-Glutamate (R01090, EC 2.6.1.42). Catalysed by branched-chain amino acid aminotransferase: ilvE.
- Apo-[acyl-carrier protein] <=> Acyl-carrier protein. CoA + Apo-[acyl-carrier protein] <=> Adenosine 3',5'-bisphosphate + Acyl-carrier protein (R01625, EC 2.7.8.7). Catalysed by holo-[acyl-carrier protein] synthase: acpS (CINF_1162).
- N-Acetylornithine <=> N-Acetyl-L-glutamate 5-semialdehyde. N-Acetylornithine + 2-Oxoglutarate <=> N-Acetyl-L-glutamate 5-semialdehyde + L-Glutamate (R02283, EC 2.6.1.11). Catalysed by acetylornithine/N-succinyldiaminopimelate aminotransferase: argD (CINF_1186).
- 5-Phosphoribosylamine <=> 5'-Phosphoribosylglycinamide. ATP + 5-Phosphoribosylamine + Glycine <=> ADP + Orthophosphate + 5'-Phosphoribosylglycinamide (R04144, EC 6.3.4.13). Catalysed by phosphoribosylamine---glycine ligase: purD (CINF_1487).
- 5'-Phosphoribosylglycinamide <=> 5'-Phosphoribosyl-N-formylglycinamide. 10-Formyltetrahydrofolate + 5'-Phosphoribosylglycinamide <=> Tetrahydrofolate + 5'-Phosphoribosyl-N-formylglycinamide (R04325, EC 2.1.2.2). Catalysed by phosphoribosylglycinamide formyltransferase 1: purN (CINF_0401).
- 5'-Phosphoribosyl-N-formylglycinamide <=> 2-(Formamido)-N1-(5'-phosphoribosyl)acetamidine. ATP + 5'-Phosphoribosyl-N-formylglycinamide + L-Glutamine + H2O <=> ADP + Orthophosphate + 2-(Formamido)-N1-(5'-phosphoribosyl)acetamidine + L-Glutamate (R04463, EC 6.3.5.3). Catalysed by phosphoribosylformylglycinamidine synthase subunit PurS: purS (CINF_1146); phosphoribosylformylglycinamidine synthase subunit PurQ / glutaminase: purQ; phosphoribosylformylglycinamidine synthase subunit PurL: purL (CINF_1173).
- 2-(Formamido)-N1-(5'-phosphoribosyl)acetamidine <=> Aminoimidazole ribotide. ATP + 2-(Formamido)-N1-(5'-phosphoribosyl)acetamidine <=> ADP + Orthophosphate + Aminoimidazole ribotide (R04208, EC 6.3.3.1). Catalysed by phosphoribosylformylglycinamidine cyclo-ligase: purM (CINF_1624).
- 5-Carboxyamino-1-(5-phospho-D-ribosyl)imidazole <=> 1-(5-Phospho-D-ribosyl)-5-amino-4-imidazolecarboxylate (R07405, EC 5.4.99.18). Catalysed by 5-(carboxyamino)imidazole ribonucleotide mutase: purE2 (CINF_0807).
- 1-(5-Phospho-D-ribosyl)-5-amino-4-imidazolecarboxylate <=> 1-(5'-Phosphoribosyl)-5-amino-4-(N-succinocarboxamide)-imidazole. ATP + 1-(5-Phospho-D-ribosyl)-5-amino-4-imidazolecarboxylate + L-Aspartate <=> ADP + Orthophosphate + 1-(5'-Phosphoribosyl)-5-amino-4-(N-succinocarboxamide)-imidazole (R04591, EC 6.3.2.6). Catalysed by phosphoribosylaminoimidazole-succinocarboxamide synthase: purC (CINF_1147).
- 1-(5'-Phosphoribosyl)-5-amino-4-(N-succinocarboxamide)-imidazole <=> 1-(5'-Phosphoribosyl)-5-amino-4-imidazolecarboxamide. 1-(5'-Phosphoribosyl)-5-amino-4-(N-succinocarboxamide)-imidazole <=> Fumarate + 1-(5'-Phosphoribosyl)-5-amino-4-imidazolecarboxamide (R04559, EC 4.3.2.2). Catalysed by adenylosuccinate lyase: purB (CINF_1736).
- 1-(5'-Phosphoribosyl)-5-amino-4-imidazolecarboxamide <=> 1-(5'-Phosphoribosyl)-5-formamido-4-imidazolecarboxamide. 10-Formyltetrahydrofolate + 1-(5'-Phosphoribosyl)-5-amino-4-imidazolecarboxamide <=> Tetrahydrofolate + 1-(5'-Phosphoribosyl)-5-formamido-4-imidazolecarboxamide (R04560, EC 2.1.2.3). Catalysed by phosphoribosylaminoimidazolecarboxamide formyltransferase / IMP cyclohydrolase: purH.
- 2-Octaprenyl-6-methoxy-1,4-benzoquinone <=> 2-Octaprenyl-3-methyl-6-methoxy-1,4-benzoquinone. 2-Octaprenyl-6-methoxy-1,4-benzoquinone + S-Adenosyl-L-methionine <=> 2-Octaprenyl-3-methyl-6-methoxy-1,4-benzoquinone + S-Adenosyl-L-homocysteine (R04990). Catalysed by demethylmenaquinone methyltransferase / 2-methoxy-6-polyprenyl-1,4-benzoquinol methylase: ubiE.
- UDP-glucose <=> D-Glucose 1-phosphate. UTP + D-Glucose 1-phosphate <=> Diphosphate + UDP-glucose (R00289, EC 2.7.7.9). Catalysed by UTP--glucose-1-phosphate uridylyltransferase: galU (CINF_0090).

## Other genes on the map
- plsX (CINF_0234): acyl phosphate synthase [K03621; EC 2.3.1.274]
- aguB (CINF_0883): N-carbamoylputrescine amidohydrolase [K12251; EC 3.5.1.53]

The pathway described above: Biosynthesis of secondary metabolites - Candidatus Campylobacter infans
KEGG pathway cinf01110

## Modules complete in this genome
- Valine/isoleucine biosynthesis, pyruvate => valine / 2-oxobutanoate => isoleucine (M00019)
- Cysteine biosynthesis, serine => cysteine (M00021)
- Shikimate pathway, phosphoenolpyruvate + erythrose-4P => chorismate (M00022)
- Tryptophan biosynthesis, chorismate => tryptophan (M00023)
- Histidine biosynthesis, PRPP => histidine (M00026)
- Threonine biosynthesis, aspartate => homoserine => threonine (M00018)
- Heme biosynthesis, plants and bacteria, glutamate => heme (M00121)
- Leucine biosynthesis, 2-oxoisovalerate => 2-oxoisocaproate (M00432)

## Related pathways
- Glycolysis / Gluconeogenesis; Citrate cycle (TCA cycle); Pentose phosphate pathway; Ascorbate and aldarate metabolism; Ubiquinone and other terpenoid-quinone biosynthesis; Arginine biosynthesis; Purine metabolism; Alanine, aspartate and glutamate metabolism; Glycine, serine and threonine metabolism; Monobactam biosynthesis; Cysteine and methionine metabolism; Valine, leucine and isoleucine degradation; Valine, leucine and isoleucine biosynthesis; Lysine biosynthesis; Carbapenem biosynthesis; Histidine metabolism; Phenylalanine, tyrosine and tryptophan biosynthesis; Novobiocin biosynthesis; Phosphonate and phosphinate metabolism; Cyanoamino acid metabolism; Starch and sucrose metabolism; Streptomycin biosynthesis; Glycerophospholipid metabolism; Glyoxylate and dicarboxylate metabolism; Butanoate metabolism; Riboflavin metabolism; Pantothenate and CoA biosynthesis; Porphyrin metabolism; Terpenoid backbone biosynthesis; Biosynthesis of various antibiotics; Biosynthesis of various plant secondary metabolites
